Bifidobacterium longum infantis ATCC 15697 (SysBioengLab/iLR578): Pyrimidine synthesis
Organism: Bifidobacterium longum subsp. infantis
11 reactions and 18 genes.

1. Carbamoyl-Phosphate Synthase (Glutamine-Hydrolysing), EC 6.3.5.5
   2 ATP + L-glutamine + H2O + Bicarbonate → 2 ADP + Carbamoyl phosphate + L-glutamate(1-) + 2 H+ + phosphate  (cytosol)
   Genes: Blon_1930 or Blon_2095 or (Blon_0737 and Blon_0738)

2. aspartate carbamoyltransferase, EC 2.1.3.2
   L-aspartate(1-) + Carbamoyl phosphate → N-Carbamoyl-L-aspartate + H+ + phosphate  (cytosol)
   Genes: Blon_1451

3. Dihydroorotase, EC 3.5.2.3
   (S)-dihydroorotate + H2O ⇌ N-Carbamoyl-L-aspartate + H+  (cytosol)
   Genes: Blon_1449

4. CTP Synthase (Glutamine), EC 6.3.4.2
   ATP + L-glutamine + H2O + UTP → ADP + CTP + L-glutamate(1-) + 2 H+ + phosphate  (cytosol)
   Genes: Blon_1595

5. dihydoorotic acid dehydrogenase (quinone8), EC 1.3.5.2
   (S)-dihydroorotate + Ubiquinone-8 → Orotate + Ubiquinol-8  (cytosol)
   Genes: (Blon_1446 and Blon_1447) or Blon_2065 or Blon_2323

6. Orotidine-5-phosphate pyrophosphate phosphoribosyltransferase, EC 2.4.2.10
   Orotate + 5-Phospho-alpha-D-ribose 1-diphosphate → Orotidine 5-phosphate + Diphosphate  (cytosol)
   Genes: Blon_1445

7. Orotidine-5-Phosphate Decarboxylase, EC 4.1.1.23
   H+ + Orotidine 5-phosphate → CO2 + UMP  (cytosol)
   Genes: Blon_1448 or Blon_0739

8. dihydroorotic acid (menaquinone-8), EC 1.3.5.2
   (S)-dihydroorotate + Menaquinone 8 → Menaquinol 8 + Orotate  (cytosol)
   Genes: (Blon_1446 and Blon_1447) or (Blon_2065 and Blon_2323)

9. Fumarate dependent DHORD, EC 1.3.98.1
   (S)-dihydroorotate + Fumarate → Orotate + Succinate  (cytosol)

10. (S)-Dihydroorotateoxygen oxidoreductase, EC 1.3.3.1
   (S)-dihydroorotate + O2 → Hydrogen peroxide + Orotate  (cytosol)
   Genes: (Blon_1446 and Blon_1447) or Blon_2065 or Blon_2323

11. yUMP synthetase, EC 4.2.1.70
   alpha-D-Ribose 5-phosphate + uracil ⇌ H2O + Pseudouridine 5-phosphate  (cytosol)
   Genes: (Blon_1166 and Blon_0805) or (Blon_2196 and Blon_2209)

Genes: Blon_1451, Blon_1930, Blon_2095, Blon_0737, Blon_0738, Blon_1595, Blon_1446, Blon_1447, Blon_2065, Blon_2323, Blon_1449, Blon_1448, Blon_0739, Blon_1445, Blon_1166, Blon_0805, Blon_2196, Blon_2209